A KEGG organism pathway
Organism: Cheilinus undulatus (humphead wrasse) (Eukaryotes > Animals > Fishes > other Teleostei) (part 3 of 3)
The steps and any description are KEGG's general ones. This genome's genes are matched to them by orthology.

[Further reactions]
N6-(L-1,3-Dicarboxypropyl)-L-lysine <=> L-Lysine. N6-(L-1,3-Dicarboxypropyl)-L-lysine + NADP+ + H2O <=> L-Lysine + 2-Oxoglutarate + NADPH + H+ (R00716, EC 1.5.1.8). Catalysed by alpha-aminoadipic semialdehyde synthase: aass.
L-2-Aminoadipate <=> L-2-Aminoadipate 6-semialdehyde. L-2-Aminoadipate 6-semialdehyde + NAD+ + H2O <=> L-2-Aminoadipate + NADH + H+ (R03102, EC 1.2.1.31). Catalysed by aldehyde dehydrogenase family 7 member A1: aldh7a1.
L-2-Aminoadipate <=> L-2-Aminoadipate 6-semialdehyde. L-2-Aminoadipate 6-semialdehyde + NADP+ + H2O <=> L-2-Aminoadipate + NADPH + H+ (R03103, EC 1.2.1.31). Catalysed by aldehyde dehydrogenase family 7 member A1: aldh7a1.
Cephalosporin C <=> (7R)-7-(5-Carboxy-5-oxopentanoyl)aminocephalosporinate. Cephalosporin C + H2O + Oxygen <=> (7R)-7-(5-Carboxy-5-oxopentanoyl)aminocephalosporinate + Ammonia + Hydrogen peroxide (R07400, EC 1.4.3.3). Catalysed by D-amino-acid oxidase: 121509370.
S-Adenosyl-L-methionine <=> S-Adenosylmethioninamine. S-Adenosyl-L-methionine + H+ <=> S-Adenosylmethioninamine + CO2 (R00178, EC 4.1.1.50). Catalysed by S-adenosylmethionine decarboxylase: amd1 (121521245).
L-Arginine <=> Urea + L-Ornithine. L-Arginine + H2O <=> L-Ornithine + Urea (R00551, EC 3.5.3.1). Catalysed by arginase: arg2 (121526457), arg1 (121528389).
L-Arginine <=> L-Citrulline. 2 L-Arginine + 4 Oxygen + 3 NADPH + 3 H+ <=> 2 Nitric oxide + 2 L-Citrulline + 3 NADP+ + 4 H2O (R00557, EC 1.14.13.39). Catalysed by nitric-oxide synthase, brain: nos1 (121510247).
Propanoyl-CoA <=> (S)-Methylmalonyl-CoA. ATP + Propanoyl-CoA + HCO3- <=> ADP + Orthophosphate + (S)-Methylmalonyl-CoA (R01859, EC 6.4.1.3). Catalysed by propionyl-CoA carboxylase alpha subunit: pcca (121511565); propionyl-CoA carboxylase beta subunit: pccb (121526800).
Isocitrate <=> 2-Oxoglutarate. Isocitrate + NAD+ <=> 2-Oxoglutarate + CO2 + NADH + H+ (R00709, EC 1.1.1.41). Catalysed by isocitrate dehydrogenase (NAD+): idh3b (121506835), 121514843, 121515243, idh3g (121517186), 121517468.
Isocitrate <=> Oxalosuccinate. Isocitrate + NADP+ <=> Oxalosuccinate + NADPH + H+ (R01899, EC 1.1.1.42). Catalysed by isocitrate dehydrogenase: 121509957, idh2 (121515414), idh1 (121523084).
Oxalosuccinate <=> 2-Oxoglutarate. Oxalosuccinate <=> 2-Oxoglutarate + CO2 (R00268, EC 1.1.1.42). Catalysed by isocitrate dehydrogenase: 121509957, idh2, idh1.
(S)-Malate <=> Fumarate. (S)-Malate <=> Fumarate + H2O (R01082, EC 4.2.1.2). Catalysed by fumarate hydratase, class II: fh (121512361).
D-Glucose 1-phosphate <=> alpha-D-Glucose 6-phosphate (R00959, EC 5.4.2.2). Catalysed by phosphoglucomutase: pgm1 (121512538), 121520382; phosphoglucomutase / phosphopentomutase: pgm2 (121509132).
alpha-D-Glucose 6-phosphate <=> beta-D-Glucose 6-phosphate (R02739, EC 5.3.1.9). Catalysed by glucose-6-phosphate isomerase: gpib (121509525), 121515149.
beta-D-Glucose 6-phosphate <=> D-Glucono-1,5-lactone 6-phosphate. beta-D-Glucose 6-phosphate + NADP+ <=> D-Glucono-1,5-lactone 6-phosphate + NADPH + H+ (R02736, EC 1.1.1.363, 1.1.1.49). Catalysed by glucose-6-phosphate 1-dehydrogenase: 121517415, g6pd (121517472); hexose-6-phosphate dehydrogenase: h6pd (121506743).
D-Glucono-1,5-lactone 6-phosphate <=> 6-Phospho-D-gluconate. D-Glucono-1,5-lactone 6-phosphate + H2O <=> 6-Phospho-D-gluconate (R02035, EC 3.1.1.31). Catalysed by 6-phosphogluconolactonase: pgls (121529496); hexose-6-phosphate dehydrogenase: h6pd.
6-Phospho-D-gluconate <=> D-Ribulose 5-phosphate. 6-Phospho-D-gluconate + NADP+ <=> D-Ribulose 5-phosphate + CO2 + NADPH + H+ (R01528, EC 1.1.1.44). Catalysed by 6-phosphogluconate dehydrogenase: pgd (121517295).
6-Phospho-D-gluconate <=> D-Ribulose 5-phosphate. 6-Phospho-D-gluconate + NAD+ <=> D-Ribulose 5-phosphate + CO2 + NADH + H+ (R10221, EC 1.1.1.343). Catalysed by 6-phosphogluconate dehydrogenase: pgd.
beta-D-Glucose 6-phosphate <=> D-Glucono-1,5-lactone 6-phosphate. beta-D-Glucose 6-phosphate + NAD+ <=> D-Glucono-1,5-lactone 6-phosphate + NADH + H+ (R10907, EC 1.1.1.363). Catalysed by glucose-6-phosphate 1-dehydrogenase: 121517415, g6pd.
alpha-D-Glucose 6-phosphate <=> beta-D-Fructose 6-phosphate (R02740, EC 5.3.1.9). Catalysed by glucose-6-phosphate isomerase: gpib, 121515149.
alpha-D-Glucose 6-phosphate <=> D-Fructose 6-phosphate (R13199, EC 5.3.1.9). Catalysed by glucose-6-phosphate isomerase: gpib, 121515149.
D-Glucose 1-phosphate <=> D-Glucose 6-phosphate (R08639, EC 5.4.2.2). Catalysed by phosphoglucomutase: pgm1, 121520382.
D-Glucose 6-phosphate <=> D-Glucose. ATP + D-Glucose <=> ADP + D-Glucose 6-phosphate (R00299, EC 2.7.1.1). Catalysed by hexokinase: 121508726, hk2 (121510438), hk1 (121514523), 121514537, 121519340.
D-Glucono-1,5-lactone <=> D-Gluconic acid. D-Glucono-1,5-lactone + H2O <=> D-Gluconic acid (R01519, EC 3.1.1.17). Catalysed by gluconolactonase: rgn (121506380).
D-Gluconic acid <=> 6-Phospho-D-gluconate. ATP + D-Gluconic acid <=> ADP + 6-Phospho-D-gluconate (R01737, EC 2.7.1.12). Catalysed by gluconokinase: 121510059.
D-Glucose 6-phosphate <=> D-Glucose. D-Glucose 6-phosphate + H2O <=> D-Glucose + Orthophosphate (R00303, EC 3.1.3.9). Catalysed by glucose-6-phosphatase: 121523110, g6pc1a.2 (121528329), g6pc1a.1 (121528331), g6pc3 (121528397).
D-Glucose 6-phosphate <=> D-Fructose 6-phosphate (R00771, EC 5.3.1.9). Catalysed by glucose-6-phosphate isomerase: gpib, 121515149.
D-Glucose 6-phosphate <=> 1D-myo-Inositol 3-phosphate (R07324, EC 5.5.1.4). Catalysed by myo-inositol-1-phosphate synthase: 121525918.
1D-myo-Inositol 3-phosphate <=> myo-Inositol. 1D-myo-Inositol 3-phosphate + H2O <=> myo-Inositol + Orthophosphate (R01187, EC 3.1.3.25). Catalysed by myo-inositol-1(or 4)-monophosphatase: 121519943, 121527011, 121527219.
Starch <=> D-Glucose 1-phosphate. Starch + Orthophosphate <=> Amylose + D-Glucose 1-phosphate (R02111, EC 2.4.1.1). Catalysed by glycogen phosphorylase: 121504549, pygb (121510807), pygma (121518319), pygl (121526604); glycogen debranching enzyme: agla (121520008).
Starch <=> Maltose + Dextrin. Starch <=> Dextrin + Maltose (R02112, EC 3.2.1.1). Catalysed by alpha-amylase: amy2a (121519597).
Maltodextrin <=> Maltose. Maltodextrin + H2O <=> Maltose (R11262, EC 3.2.1.1). Catalysed by alpha-amylase: amy2a.
alpha,alpha-Trehalose <=> D-Glucose. alpha,alpha-Trehalose + H2O <=> 2 D-Glucose (R00010, EC 3.2.1.28). Catalysed by alpha,alpha-trehalase: treh (121515730).
Succinate <=> Succinyl-CoA. GTP + Succinate + CoA <=> GDP + Orthophosphate + Succinyl-CoA (R00432, EC 6.2.1.4). Catalysed by succinyl-CoA synthetase alpha subunit: suclg1 (121508513); succinyl-CoA synthetase beta subunit: sucla2 (121522466), suclg2 (121528922).
Succinate <=> Succinyl-CoA. ITP + Succinate + CoA <=> IDP + Orthophosphate + Succinyl-CoA (R00727, EC 6.2.1.4). Catalysed by succinyl-CoA synthetase alpha subunit: suclg1; succinyl-CoA synthetase beta subunit: sucla2, suclg2.
Succinate <=> Fumarate. Quinone + Succinate <=> Hydroquinone + Fumarate (R02164, EC 1.3.5.1). Catalysed by succinate dehydrogenase (ubiquinone) flavoprotein subunit: sdha (121513390); succinate dehydrogenase (ubiquinone) iron-sulfur subunit: sdhb (121506267), 121517616; succinate dehydrogenase (ubiquinone) cytochrome b560 subunit: sdhc (121520390); succinate dehydrogenase (ubiquinone) membrane anchor subunit: 121520250.
L-Threonine <=> Glycine. L-Threonine <=> Glycine + Acetaldehyde (R00751, EC 4.1.2.48). Catalysed by threonine aldolase: tha1 (121527847), 121527849.
L-Threonine <=> 2-Oxobutanoate. L-Threonine <=> 2-Oxobutanoate + Ammonia (R00996, EC 4.3.1.19). Catalysed by threonine dehydratase: 121510629; L-serine/L-threonine ammonia-lyase: 121509421, sdsl.
Fe-coproporphyrin III <=> Coproporphyrin III. Fe-coproporphyrin III + 2 H+ <=> Coproporphyrin III + Fe2+ (R11329, EC 4.99.1.9). Catalysed by protoporphyrin/coproporphyrin ferrochelatase: fech.
Aminofructose 6-phosphate <=> Iminoerythrose 4-phosphate. Aminofructose 6-phosphate + D-Ribose 5-phosphate <=> Iminoerythrose 4-phosphate + Sedoheptulose 7-phosphate (R06590, EC 2.2.1.1). Catalysed by transketolase: tkta, tktb.
Cadaverine <=> 5-Aminopentanal. Cadaverine + H2O + Oxygen <=> 5-Aminopentanal + Ammonia + Hydrogen peroxide (R06740, EC 1.4.3.21). Catalysed by primary-amine oxidase: 121503615, 121503616, 121512262, 121512263, 121529602.
AMP <=> ADP. ADP + H2O <=> AMP + Orthophosphate (R00122, EC 3.6.1.5). Catalysed by apyrase: entpd3, entpd1.
AMP <=> ADP. ATP + AMP <=> 2 ADP (R00127, EC 2.7.4.3). Catalysed by adenylate kinase: ak5l (121509575), ak8 (121510178), ak4 (121512069), ak5 (121520331), 121521274, ak2 (121524457), ak1 (121524748), ak7b (121526524); adenylate kinase: ak6 (121510016); adenylate/nucleoside-diphosphate kinase: ak9.
AMP <=> IMP. AMP + H2O <=> IMP + Ammonia (R00181, EC 3.5.4.6). Catalysed by AMP deaminase: 121505570, 121511720, ampd3a (121511974), ampd3b (121515200), ampd1 (121517553), ampd2b (121517578).
IMP <=> 1-(5'-Phosphoribosyl)-5-formamido-4-imidazolecarboxamide. IMP + H2O <=> 1-(5'-Phosphoribosyl)-5-formamido-4-imidazolecarboxamide (R01127, EC 3.5.4.10). Catalysed by phosphoribosylaminoimidazolecarboxamide formyltransferase / IMP cyclohydrolase: atic (121508877).
IMP <=> Xanthosine 5'-phosphate. IMP + NAD+ + H2O <=> Xanthosine 5'-phosphate + NADH + H+ (R01130, EC 1.1.1.205). Catalysed by IMP dehydrogenase: impdh1b (121505325), 121515344, impdh2 (121518016).
Xanthosine 5'-phosphate <=> Xanthine. Xanthosine 5'-phosphate + Diphosphate <=> Xanthine + 5-Phospho-alpha-D-ribose 1-diphosphate (R02142, EC 2.4.2.8). Catalysed by hypoxanthine phosphoribosyltransferase: hprt1l (121514419), hprt1 (121516680).
Xanthosine 5'-phosphate <=> Xanthosine. Xanthosine 5'-phosphate + H2O <=> Xanthosine + Orthophosphate (R02719, EC 3.1.3.5). Catalysed by 5'-nucleotidase: nt5c2b (121508358), nt5c2a (121510912), 121515199, nt5c1bb (121521855), nt5c1aa (121524267), nt5c2l1 (121525411), 121526593, 121528198; 5'-nucleotidase: nt5e (121521603).
Xanthosine <=> Xanthine. Xanthosine + Orthophosphate <=> Xanthine + alpha-D-Ribose 1-phosphate (R02297, EC 2.4.2.1). Catalysed by purine-nucleoside phosphorylase: pnp5a (121504907), pnp4a (121507083), pnp4b (121513973), pnp6 (121515184), pnp5b (121519549).
AMP <=> ADP. Nucleoside triphosphate + AMP <=> NDP + ADP (R00333, EC 2.7.4.10). Catalysed by nucleoside-triphosphate--adenylate kinase: ak3 (121525671).
L-Asparagine <=> L-Aspartate. L-Asparagine + H2O <=> L-Aspartate + Ammonia (R00485, EC 3.5.1.1). Catalysed by L-asparaginase / beta-aspartyl-peptidase: 121510581, si:dkey-103j14.5 (121511346), asrgl1 (121511457).
Sulfate <=> Adenylyl sulfate. ATP + Sulfate <=> Diphosphate + Adenylyl sulfate (R00529, EC 2.7.7.4). Catalysed by 3'-phosphoadenosine 5'-phosphosulfate synthase: papss1 (121509036), 121510955.
L-Asparagine <=> L-Aspartate. ATP + L-Aspartate + L-Glutamine + H2O <=> AMP + Diphosphate + L-Asparagine + L-Glutamate (R00578, EC 6.3.5.4). Catalysed by asparagine synthase (glutamine-hydrolysing): asns (121524549).
N-Acetylornithine <=> L-Ornithine. N-Acetylornithine + H2O <=> Acetate + L-Ornithine (R00669, EC 3.5.1.14). Catalysed by aminoacylase: 121507518.
(S)-Lactate <=> Pyruvate. (S)-Lactate + NAD+ <=> Pyruvate + NADH + H+ (R00703, EC 1.1.1.27). Catalysed by L-lactate dehydrogenase: ldhba (121505455), ldha (121514428), ldhbb (121515589).
Ethanol <=> Acetaldehyde. Ethanol + NADP+ <=> Acetaldehyde + NADPH + H+ (R00746, EC 1.1.1.2). Catalysed by alcohol dehydrogenase (NADP+): akr1a1a (121509673), akr1a1b (121511690).
Ethanol <=> Acetaldehyde. Ethanol + NAD+ <=> Acetaldehyde + NADH + H+ (R00754, EC 1.1.1.1). Catalysed by S-(hydroxymethyl)glutathione dehydrogenase / alcohol dehydrogenase: 121516459, 121516845, 121525763, 121526253, 121526472, 121526678.
L-Leucine <=> 4-Methyl-2-oxopentanoate. L-Leucine + 2-Oxoglutarate <=> 4-Methyl-2-oxopentanoate + L-Glutamate (R01090, EC 2.6.1.42). Catalysed by branched-chain amino acid aminotransferase: bcat1, bcat2.
Butanoyl-CoA <=> Crotonoyl-CoA. Butanoyl-CoA + FAD <=> FADH2 + Crotonoyl-CoA (R01175, EC 1.3.3.6, 1.3.8.1, 1.3.8.7). Catalysed by acyl-CoA oxidase: acox3, acox1; butyryl-CoA dehydrogenase: acads (121524672); acyl-CoA dehydrogenase: acadm (121519768); short-chain 2-methylacyl-CoA dehydrogenase: acadsb (121528185).
alpha-D-Glucose <=> beta-D-Glucose (R01602, EC 5.1.3.3). Catalysed by aldose 1-epimerase: galm (121511561).
beta-D-Glucose <=> beta-D-Glucose 6-phosphate. ATP + beta-D-Glucose <=> ADP + beta-D-Glucose 6-phosphate (R01600, EC 2.7.1.1). Catalysed by hexokinase: 121508726, hk2, hk1, 121514537, 121519340.
beta-D-Glucose <=> beta-D-Glucose 6-phosphate. beta-D-Glucose + ADP <=> beta-D-Glucose 6-phosphate + AMP (R09086, EC 2.7.1.147). Catalysed by ADP-dependent glucokinase: adpgk2 (121513403), adpgk (121515601).
alpha-D-Glucose <=> alpha-D-Glucose 6-phosphate. ATP + alpha-D-Glucose <=> ADP + alpha-D-Glucose 6-phosphate (R01786, EC 2.7.1.1). Catalysed by hexokinase: 121508726, hk2, hk1, 121514537, 121519340.
(S)-3-Hydroxybutanoyl-CoA <=> Acetoacetyl-CoA. (S)-3-Hydroxybutanoyl-CoA + NAD+ <=> Acetoacetyl-CoA + NADH + H+ (R01975, EC 1.1.1.35). Catalysed by 3-hydroxyacyl-CoA dehydrogenase: hadh (121507842); enoyl-CoA hydratase / 3-hydroxyacyl-CoA dehydrogenase / 3,2-trans-enoyl-CoA isomerase: ehhadh (121522181).
2-Hexaprenyl-3-methyl-5-hydroxy-6-methoxy-1,4-benzoquinone <=> Ubiquinone-6. 2-Hexaprenyl-3-methyl-5-hydroxy-6-methoxy-1,4-benzoquinone + S-Adenosyl-L-methionine <=> Ubiquinone-6 + S-Adenosyl-L-homocysteine (R02175, EC 2.1.1.64). Catalysed by polyprenyldihydroxybenzoate methyltransferase / 3-demethylubiquinol 3-O-methyltransferase: coq3.
Bilirubin <=> Bilirubin beta-diglucuronide. 2 UDP-glucuronate + Bilirubin <=> 2 UDP + Bilirubin beta-diglucuronide (R02389, EC 2.4.1.17). Catalysed by glucuronosyltransferase: 121503770, 121504587, ugt5g1 (121504724), 121508039, 121508047, 121508057, 121508065, 121509296, 121509364, 121509365, 121509366, 121509583, 121509729, 121509734, 121509755, 121509977, 121510959, 121514803, 121518411, 121518516, 121518988, 121519715, 121520083, 121520295, 121520323, 121520324, 121522610, 121528286.
Bilirubin beta-diglucuronide <=> D-Urobilinogen. Bilirubin beta-diglucuronide + 2 H2O + 3 Reduced acceptor <=> D-Urobilinogen + 2 D-Glucuronate + 3 Acceptor (R04979, EC 3.2.1.31). Catalysed by beta-glucuronidase: gusb (121519324).
Bilirubin <=> Biliverdin. Bilirubin + NAD+ <=> Biliverdin + NADH + H+ (R02391, EC 1.3.1.24). Catalysed by biliverdin reductase: blvra (121520165); biliverdin reductase / flavin reductase: blvrb (121526977).
Bilirubin <=> Biliverdin. Bilirubin + NADP+ <=> Biliverdin + NADPH + H+ (R02393, EC 1.3.1.24). Catalysed by biliverdin reductase: blvra; biliverdin reductase / flavin reductase: blvrb.
Prunasin <=> Mandelonitrile. Prunasin + H2O <=> Mandelonitrile + D-Glucose (R02558, EC 3.2.1.21). Catalysed by beta-glucosidase: gba3.
Long-chain acyl-CoA <=> Long-chain fatty acid. Long-chain acyl-CoA + H2O <=> Long-chain fatty acid + CoA (R09450, EC 3.1.2.2). Catalysed by acyl-coenzyme A thioesterase 1/2/4: 121515505, 121519809, 121519810, 121520363, 121520714, acot20 (121521830); acyl-coenzyme A thioesterase THEM4: them4 (121513201); acyl-coenzyme A thioesterase 7: acot7 (121517683).
Long-chain acyl-CoA <=> Long-chain alcohol. Long-chain acyl-CoA + 2 NADPH + 2 H+ <=> Long-chain alcohol + 2 NADP+ + CoA (R10104, EC 1.2.1.84). Catalysed by alcohol-forming fatty acyl-CoA reductase: si:dkey-97m3.1 (121505342), far1 (121515739).
Prunasin <=> Amygdalin. Prunasin + D-Glucose <=> Amygdalin + H2O (R02985, EC 3.2.1.21). Catalysed by beta-glucosidase: gba3.
(S)-3-Hydroxybutanoyl-CoA <=> Crotonoyl-CoA. (S)-3-Hydroxybutanoyl-CoA <=> Crotonoyl-CoA + H2O (R03026, EC 4.2.1.17). Catalysed by enoyl-CoA hydratase: echs1 (121511393); enoyl-CoA hydratase / 3-hydroxyacyl-CoA dehydrogenase / 3,2-trans-enoyl-CoA isomerase: ehhadh; enoyl-CoA hydratase / long-chain 3-hydroxyacyl-CoA dehydrogenase: hadhaa (121521089), hadhab (121526460).
(S)-2-Methylbutanoyl-CoA <=> 2-Methylbut-2-enoyl-CoA. (S)-2-Methylbutanoyl-CoA + Acceptor <=> 2-Methylbut-2-enoyl-CoA + Reduced acceptor (R03172, EC 1.3.8.1, 1.3.8.5, 1.3.8.7). Catalysed by butyryl-CoA dehydrogenase: acads; acyl-CoA dehydrogenase: acadm; short-chain 2-methylacyl-CoA dehydrogenase: acadsb.
Links (S)-2-Methylbutanoyl-CoA and CoA. (S)-2-Methylbutanoyl-CoA + Enzyme N6-(dihydrolipoyl)lysine <=> CoA + [Dihydrolipoyllysine-residue (2-methylpropanoyl)transferase] S-(2-methylbutanoyl)dihydrolipoyllysine (R03174, EC 2.3.1.168). Catalysed by 2-oxoisovalerate dehydrogenase E2 component (dihydrolipoyl transacylase): dbt (121512791).
Lathosterol <=> 5alpha-Cholest-8-en-3beta-ol (R03353, EC 5.3.3.5). Catalysed by cholestenol Delta-isomerase: 121518097.
Calcidiol <=> Vitamin D3. Calcidiol + [Oxidized NADPH---hemoprotein reductase] + H2O <=> Vitamin D3 + [Reduced NADPH---hemoprotein reductase] + Oxygen (R03611, EC 1.14.14.24). Catalysed by vitamin D 25-hydroxylase: cyp2r1 (121510343).
5-Phosphoribosylamine <=> 5'-Phosphoribosylglycinamide. ATP + 5-Phosphoribosylamine + Glycine <=> ADP + Orthophosphate + 5'-Phosphoribosylglycinamide (R04144, EC 6.3.4.13). Catalysed by phosphoribosylamine--glycine ligase / phosphoribosylglycinamide formyltransferase / phosphoribosylformylglycinamidine cyclo-ligase: gart (121506446).
5'-Phosphoribosylglycinamide <=> 5'-Phosphoribosyl-N-formylglycinamide. 10-Formyltetrahydrofolate + 5'-Phosphoribosylglycinamide <=> Tetrahydrofolate + 5'-Phosphoribosyl-N-formylglycinamide (R04325, EC 2.1.2.2). Catalysed by phosphoribosylamine--glycine ligase / phosphoribosylglycinamide formyltransferase / phosphoribosylformylglycinamidine cyclo-ligase: gart.
5'-Phosphoribosyl-N-formylglycinamide <=> 2-(Formamido)-N1-(5'-phosphoribosyl)acetamidine. ATP + 5'-Phosphoribosyl-N-formylglycinamide + L-Glutamine + H2O <=> ADP + Orthophosphate + 2-(Formamido)-N1-(5'-phosphoribosyl)acetamidine + L-Glutamate (R04463, EC 6.3.5.3). Catalysed by phosphoribosylformylglycinamidine synthase: pfas (121512774).
2-(Formamido)-N1-(5'-phosphoribosyl)acetamidine <=> Aminoimidazole ribotide. ATP + 2-(Formamido)-N1-(5'-phosphoribosyl)acetamidine <=> ADP + Orthophosphate + Aminoimidazole ribotide (R04208, EC 6.3.3.1). Catalysed by phosphoribosylamine--glycine ligase / phosphoribosylglycinamide formyltransferase / phosphoribosylformylglycinamidine cyclo-ligase: gart.
1-(5-Phospho-D-ribosyl)-5-amino-4-imidazolecarboxylate <=> Aminoimidazole ribotide. 1-(5-Phospho-D-ribosyl)-5-amino-4-imidazolecarboxylate <=> Aminoimidazole ribotide + CO2 (R04209, EC 4.1.1.21). Catalysed by phosphoribosylaminoimidazole carboxylase / phosphoribosylaminoimidazole-succinocarboxamide synthase: paics (121511738).
1-(5-Phospho-D-ribosyl)-5-amino-4-imidazolecarboxylate <=> 1-(5'-Phosphoribosyl)-5-amino-4-(N-succinocarboxamide)-imidazole. ATP + 1-(5-Phospho-D-ribosyl)-5-amino-4-imidazolecarboxylate + L-Aspartate <=> ADP + Orthophosphate + 1-(5'-Phosphoribosyl)-5-amino-4-(N-succinocarboxamide)-imidazole (R04591, EC 6.3.2.6). Catalysed by phosphoribosylaminoimidazole carboxylase / phosphoribosylaminoimidazole-succinocarboxamide synthase: paics.
1-(5'-Phosphoribosyl)-5-amino-4-(N-succinocarboxamide)-imidazole <=> 1-(5'-Phosphoribosyl)-5-amino-4-imidazolecarboxamide. 1-(5'-Phosphoribosyl)-5-amino-4-(N-succinocarboxamide)-imidazole <=> Fumarate + 1-(5'-Phosphoribosyl)-5-amino-4-imidazolecarboxamide (R04559, EC 4.3.2.2). Catalysed by adenylosuccinate lyase: adsl (121529127).
1-(5'-Phosphoribosyl)-5-amino-4-imidazolecarboxamide <=> 1-(5'-Phosphoribosyl)-5-formamido-4-imidazolecarboxamide. 10-Formyltetrahydrofolate + 1-(5'-Phosphoribosyl)-5-amino-4-imidazolecarboxamide <=> Tetrahydrofolate + 1-(5'-Phosphoribosyl)-5-formamido-4-imidazolecarboxamide (R04560, EC 2.1.2.3). Catalysed by phosphoribosylaminoimidazolecarboxamide formyltransferase / IMP cyclohydrolase: atic.
(2S,3S)-3-Hydroxy-2-methylbutanoyl-CoA <=> 2-Methylacetoacetyl-CoA. (2S,3S)-3-Hydroxy-2-methylbutanoyl-CoA + NAD+ <=> 2-Methylacetoacetyl-CoA + NADH + H+ (R04203, EC 1.1.1.178, 1.1.1.35). Catalysed by 3-hydroxyacyl-CoA dehydrogenase: hadh; enoyl-CoA hydratase / 3-hydroxyacyl-CoA dehydrogenase / 3,2-trans-enoyl-CoA isomerase: ehhadh; 3-hydroxyacyl-CoA dehydrogenase / 3-hydroxy-2-methylbutyryl-CoA dehydrogenase: hsd17b10 (121517639).
(2S,3S)-3-Hydroxy-2-methylbutanoyl-CoA <=> 2-Methylbut-2-enoyl-CoA. (2S,3S)-3-Hydroxy-2-methylbutanoyl-CoA <=> 2-Methylbut-2-enoyl-CoA + H2O (R04204, EC 4.2.1.17). Catalysed by enoyl-CoA hydratase: echs1; enoyl-CoA hydratase / 3-hydroxyacyl-CoA dehydrogenase / 3,2-trans-enoyl-CoA isomerase: ehhadh; enoyl-CoA hydratase / long-chain 3-hydroxyacyl-CoA dehydrogenase: hadhaa, hadhab.
Lathosterol <=> 7-Dehydrocholesterol. Lathosterol + 2 Ferrocytochrome b5 + Oxygen + 2 H+ <=> 7-Dehydrocholesterol + 2 Ferricytochrome b5 + 2 H2O (R07215, EC 1.14.19.20). Catalysed by Delta7-sterol 5-desaturase: 121514677, 121518327.
1,7-Dimethylxanthine <=> 5-Acetylamino-6-formylamino-3-methyluracil (R07940, EC 2.3.1.5). Catalysed by arylamine N-acetyltransferase: 121514049, 121515489.
1,7-Dimethylxanthine <=> 1,7-Dimethyluric acid. 1,7-Dimethylxanthine + Oxygen + H2O <=> 1,7-Dimethyluric acid + Hydrogen peroxide (R07977, EC 1.17.3.2). Catalysed by xanthine dehydrogenase/oxidase: 121506507.
alpha-D-Glucose <=> alpha-D-Glucose 6-phosphate. alpha-D-Glucose + ADP <=> alpha-D-Glucose 6-phosphate + AMP (R09085, EC 2.7.1.147). Catalysed by ADP-dependent glucokinase: adpgk2, adpgk.
Very-long-chain (3R)-3-hydroxyacyl-CoA <=> Very-long-chain 3-oxoacyl-CoA. Very-long-chain (3R)-3-hydroxyacyl-CoA + NADP+ <=> Very-long-chain 3-oxoacyl-CoA + NADPH + H+ (R10826, EC 1.1.1.330). Catalysed by 17beta-estradiol 17-dehydrogenase / very-long-chain 3-oxoacyl-CoA reductase: hsd17b12b (121511685), hsd17b12a (121514582), hsd20b2 (121518339).
Very-long-chain (3R)-3-hydroxyacyl-CoA <=> Very-long-chain trans-2,3-dehydroacyl-CoA. Very-long-chain (3R)-3-hydroxyacyl-CoA <=> Very-long-chain trans-2,3-dehydroacyl-CoA + H2O (R10827, EC 4.2.1.134). Catalysed by very-long-chain (3R)-3-hydroxyacyl-CoA dehydratase: hacd4 (121504566), 121512546, hacd3 (121515619), hacd2 (121522168), hacd1 (121527157).
Very-long-chain trans-2,3-dehydroacyl-CoA <=> Very-long-chain acyl-CoA. Very-long-chain acyl-CoA + NADP+ <=> Very-long-chain trans-2,3-dehydroacyl-CoA + NADPH + H+ (R10828, EC 1.3.1.93). Catalysed by very-long-chain enoyl-CoA reductase: tecra (121503681), tecrb (121508514), 121527467.
UDP-glucose <=> D-Glucose 1-phosphate. UDP-glucose + H2O <=> UMP + D-Glucose 1-phosphate (R00287, EC 3.6.1.9). Catalysed by ectonucleotide pyrophosphatase/phosphodiesterase family member 1/3: enpp1 (121521328), 121523832.
UDP-glucose <=> D-Glucose 1-phosphate. UTP + D-Glucose 1-phosphate <=> Diphosphate + UDP-glucose (R00289, EC 2.7.7.9). Catalysed by UTP--glucose-1-phosphate uridylyltransferase: 121508429, ugp2b (121511126).
UDP-glucose <=> Amylose. UDP-glucose + Amylose <=> UDP + Amylose (R00292, EC 2.4.1.11). Catalysed by glycogen synthase: gys1 (121503336), gys2 (121505578); glycogenin: gyg2 (121506334), gyg1a (121526355), 121527526.
D-Fructose <=> D-Fructose 6-phosphate. ATP + D-Fructose <=> ADP + D-Fructose 6-phosphate (R00760, EC 2.7.1.1). Catalysed by hexokinase: 121508726, hk2, hk1, 121514537, 121519340.
Sucrose <=> D-Fructose. Sucrose + H2O <=> D-Fructose + D-Glucose (R00801, EC 3.2.1.20). Catalysed by maltase-glucoamylase: si (121521134); lysosomal alpha-glucosidase: gaa2 (121508134), gaa (121529629); neutral alpha-glucosidase C: ganc (121526229).
(S)-3-Methyl-2-oxopentanoic acid + Enzyme N6-(lipoyl)lysine <=> [Dihydrolipoyllysine-residue (2-methylpropanoyl)transferase] S-(2-methylbutanoyl)dihydrolipoyllysine + CO2 (R04225, EC 1.2.4.4). Catalysed by 2-oxoisovalerate dehydrogenase E1 component subunit alpha: bckdha (121527053); 2-oxoisovalerate dehydrogenase E1 component subunit beta: bckdhb (121513076).
Episterol + 2 Ferrocytochrome b5 + Oxygen + 2 H+ <=> 5,7,24(28)-Ergostatrienol + 2 Ferricytochrome b5 + 2 H2O (R07505). Catalysed by Delta7-sterol 5-desaturase: 121514677, 121518327.
Enzyme N6-(dihydrolipoyl)lysine + NAD+ <=> Enzyme N6-(lipoyl)lysine + NADH + H+ (R07618, EC 1.8.1.4). Catalysed by dihydrolipoyl dehydrogenase: dldh.

[Other genes on the map]
pdhx (121514533): dihydrolipoamide dehydrogenase-binding protein of pyruvate dehydrogenase complex [K13997]
bpnt2 (121520792): inositol monophosphatase 3 [K15759; EC 3.1.3.7]

This pathway is Biosynthesis of secondary metabolites - Cheilinus undulatus (humphead wrasse).
KEGG pathway cud01110

[Modules complete in this genome]
C10-C20 isoprenoid biosynthesis, non-plant eukaryotes (M00367)
C5 isoprenoid biosynthesis, mevalonate pathway (M00095)
Heme biosynthesis, animals and fungi, glycine => heme (M00868)
